SRR9206453.asm1 (Gibbons-Lab/2021_microbiome_course_data): Methionine Metabolism
Organism: an organism or community that the file does not name
23 reactions and 12 genes.
The model file names no subsystems; reactions are grouped by the subsystem or pathway that their identifiers have in BiGG, VMH, KEGG or MetaCyc, so a group may be only a fragment of its pathway.

reaction | equation | compartment | EC | gene rule | PMID
HSERTA: Homoserine O trans acetylase | Acetyl-CoA + L-Homoserine → O Acetyl L homoserine + Coenzyme A | cytosol | 2.3.1.31 | k141_57_126 or k141_57_127 | -
AHSERL: O acetylhomoserine  thiol  lyase | O Acetyl L homoserine + Methanethiol → Acetate + H+ + L-Methionine | cytosol | 2.5.1.49 | k141_57_126 or (k141_0_90 and k141_57_126) | -
HCYSS2 | Acetate + H+ + L-Homocysteine + Sulfite + Oxidized thioredoxin → O Acetyl L homoserine + Reduced thioredoxin + Thiosulfate | cytosol | - | k141_57_126 | -
AHSERL2: O acetylhomoserine  thiol  lyase | O Acetyl L homoserine + Hydrogen sulfide → Acetate + H+ + L-Homocysteine | cytosol | 2.5.1.49 | k141_57_126 | -
METB1: Metb1 (rev) | O Acetyl L homoserine + L-Cysteine ⇌ Acetate + L-Cystathionine + H+ | cytosol | 2.5.1.48 | k141_57_126 | -
CYSTGL: Cystathionine g lyase | L-Cystathionine + H2O → 2-Oxobutanoate + L-Cysteine + Ammonium | cytosol | 4.4.1.1 | k141_57_126 | -
SHSL1: O-succinylhomoserine lyase (L-cysteine) | L-Cysteine + O-Succinyl-L-homoserine → L-Cystathionine + H+ + Succinate | cytosol | 2.5.1.48 | k141_57_126 | -
CYSTL: Cystathionine b-lyase | L-Cystathionine + H2O → L-Homocysteine + Ammonium + Pyruvate | cytosol | 4.4.1.8 | k141_39_24 or k141_57_126 | -
AHCi: Adenosylhomocysteinase | S-Adenosyl-L-homocysteine + H2O ⇌ Adenosine + L-Homocysteine | cytosol | 3.3.1.1 | k141_31_9 | -
CYSTS: Cystathionine beta synthase | L-Homocysteine + L-Serine → L-Cystathionine + H2O | cytosol | 4.2.1.22 | k141_0_90 | -
HCYSMT: Homocysteine S-methyltransferase | S-Adenosyl-L-methionine + L-Homocysteine → S-Adenosyl-L-homocysteine + H+ + L-Methionine | cytosol | 2.1.1.10 | k141_36_56 or k141_43_660 | -
CYTOM: Cytosine 5 methyltransferase | S-Adenosyl-L-methionine + Cytosine ⇌ 5-Methylcytosine + S-Adenosyl-L-homocysteine + H+ | cytosol | 2.1.1.37 | k141_57_96 | -
METAT: Methionine adenosyltransferase | ATP + H2O + L-Methionine → S-Adenosyl-L-methionine + Phosphate + Diphosphate | cytosol | 2.5.1.6 | k141_28_42 | -
METGL: Methionine g lyase | H2O + L-Methionine → 2-Oxobutanoate + Methanethiol + Ammonium | cytosol | 4.4.1.11 | k141_57_126 | -
METOX1s: Methionine oxidation (spontaneous) | Hydrogen peroxide + L-Methionine → H2O + L-Methionine Sulfoxide | cytosol | - | none (spontaneous) | -
METSOXR1: L-methionine-S-oxide reductase | L-Methionine Sulfoxide + Reduced thioredoxin → H2O + L-Methionine + Oxidized thioredoxin | cytosol | 1.8.4.13, 1.8.4.14 | k141_39_17 or k141_57_36 or (k141_39_17 and k141_57_36) | -
METOX2s: Methionine oxidation 2 (spontaneous) | Hydrogen peroxide + L-Methionine → H2O + L-methionine-R-sulfoxide | cytosol | - | none (spontaneous) | -
METSOXR2: L-methionine-R-sulfoxide reductase | L-methionine-R-sulfoxide + Reduced thioredoxin → H2O + L-Methionine + Oxidized thioredoxin | cytosol | 1.8.4.14 | k141_39_17 or k141_57_36 or (k141_39_17 and k141_57_36) | -
MS_1 | L-Homocysteine + 5 Methyltetrahydropteroyltri L glutamate C25H36N8O12 ⇌ Tetrahydropteroyltri L glutamate C24H34N8O12 + L-Methionine | cytosol | - | k141_39_58 | -
METS: Methionine synthase | 5-Methyltetrahydrofolate + L-Homocysteine → H+ + L-Methionine + 5,6,7,8-Tetrahydrofolate | cytosol | 2.1.1.13 | k141_43_660 | -
SHSL2: O succinylhomoserine lyase  H2S | Hydrogen sulfide + O-Succinyl-L-homoserine ⇌ L-Homocysteine + Succinate + H+ | cytosol | 2.5.1.-, 2.5.1.48 | k141_57_126 | -
SHSL2r: O-succinylhomoserine lyase (H2S) | Hydrogen sulfide + O-Succinyl-L-homoserine ⇌ H+ + L-Homocysteine + Succinate | cytosol | 2.5.1.-, 2.5.1.48 | k141_57_126 | -
SHSL4r: O succinylhomoserine lyase  elimination   reversible | H2O + O-Succinyl-L-homoserine → 2-Oxobutanoate + H+ + Ammonium + Succinate | cytosol | 2.5.1.48, 4.2.99.9 | k141_57_126 | -

Genes: k141_31_9, k141_57_126, k141_0_90, k141_39_24, k141_57_96, k141_36_56, k141_43_660, k141_57_127, k141_28_42, k141_39_17, k141_57_36, k141_39_58